Gut microbiome atlas model msp_0144: Drug metabolism - other enzymes
Organism: [Clostridium] sp. CAG:138 (metagenomic species pangenome msp_0144)
12 reactions.
The model file names no subsystems; reactions are grouped by the subsystem or pathway that their identifiers have in BiGG, VMH, KEGG or MetaCyc, so a group may be only a fragment of its pathway.

1. 5'-deoxy-5-fluorocytidine aminohydrolase, EC 3.5.4.5
   NH3 + Doxifluridine -> H2O + H+ + 5'-Deoxy-5-fluorocytidine  (cytosol)

2. 5,6-dihydro-5-fluorouracil amidohydrolase, EC 3.5.2.2
   H2O + 5-Fluorodihydrouracil -> H+ + 2-Fluoro-3-ureidopropionic acid  (cytosol)

3. 5-fluorouridine:phosphate alpha-D-ribosyltransferase, EC 2.4.2.3
   Ribose 1-phosphate + 5-FU <-> Phosphate + H+ + 5-Fluorouridine  (cytosol)

4. ATP:5-fluorouridine 5'-phosphotransferase, EC 2.7.1.48
   ATP + 5-Fluorouridine <-> ADP + 5-Fluorouridine monophosphate  (cytosol)

5. 5-fluorouridine monophosphate:diphosphate, EC 2.4.2.10
   PRPP + 5-FU -> PPi + 5-Fluorouridine monophosphate  (cytosol)

6. ATP:5-fluorodeoxyuridine 5'-phosphotransferase, EC 2.7.1.21
   ATP + Floxuridine -> ADP + 5-Fluorodeoxyuridine monophosphate  (cytosol)

7. 6-thioinosine 5'-monophosphate:diphosphate, EC 2.4.2.8
   PRPP + Mercaptopurine <-> PPi + 6-Thioinosine 5'-monophosphate  (cytosol)

8. 6-thioinosine 5'-monophosphate:NAD+ oxidoreductase, EC 1.1.1.205
   H2O + NAD + 6-Thioinosine 5'-monophosphate <-> NADH + H+ + 6-Thioxanthine 5'-monophosphate  (cytosol)

9. 6-methylthiopurine 5'-monophosphate ribonucleotide:diphosphate, EC 2.4.2.8
   PRPP + 6-Methylmercaptopurine -> PPi + 6-Methylthioinosine-5'-monophosphate  (cytosol)

10. 6-thioguanosine monophosphate:diphosphate, EC 2.4.2.8
   PRPP + Thioguanine <-> PPi + 6-Thioguanosine monophosphate  (cytosol)

11. 6-thioxanthine 5'-monophosphate:L-glutamine amido-ligase, EC 6.3.5.2
   PPi + AMP + L-Glutamate + H+ + 6-Thioguanosine monophosphate -> H2O + ATP + L-Glutamine + 6-Thioxanthine 5'-monophosphate  (cytosol)

12. SN38 glucuronide glucuronosohydrolase, EC 3.2.1.31
   H2O + SN-38G -> Glucuronate + SN-38  (cytosol)